One subsystem of Model Exported from COBRA Toolbox (BioSystemsUM/merlinv4_paper), a genome-scale metabolic model of Toxoplasma gondii ME49: 5 reactions and 5 genes.

reaction | equation | compartment | EC | gene rule | PMID
D-arabinose-5-phosphate aldose-ketose-isomerase | D-Arabinose 5-phosphate <-> D-Ribulose 5-phosphate | unknownCompartment1 | - | TGME49_231350 | -
(R)-3-Hydroxytetradecanoly-[acyl-carrier-protein]:UDP-N-acetyl-glucosamine 3-O-(3-hydroxytetradecanoyl)transferase | UDP-N-acetyl-alpha-D-glucosamine + (3R)-3-Hydroxytetradecanoyl-[acyl-carrier protein] <-> Acyl-carrier protein + UDP-3-O-(3-hydroxytetradecanoyl)-N-acetylglucosamine | unknownCompartment1 | - | TGME49_257960 or TGME49_217550 | -
ATP:D-glycero-beta-D-manno-heptose 1-phosphate adenylyltransferase | ATP + D-glycero-beta-D-manno-Heptose 1-phosphate <-> Diphosphate + ADP-D-glycero-beta-D-manno-heptose | unknownCompartment1 | - | TGME49_310280 | -
ADP-D-glycero-D-manno-heptose 6-epimerase | ADP-D-glycero-beta-D-manno-heptose <-> ADP-L-glycero-beta-D-manno-heptose | unknownCompartment1 | - | TGME49_225880 | -
ATP:D-glycero-beta-D-manno-heptose 7-phosphate 1-phosphotransferase | ATP + D-glycero-beta-D-manno-Heptose 7-phosphate <-> ADP + D-glycero-beta-D-manno-Heptose 1,7-bisphosphate | unknownCompartment1 | - | TGME49_310280 | -

Genes: TGME49_231350, TGME49_257960, TGME49_217550, TGME49_225880, TGME49_310280

Subsystem: Lipopolysaccharide biosynthesis